AGORA2 Streptococcus anginosus CCUG 39159: NAD metabolism
Organism: Streptococcus anginosus CCUG 39159
14 reactions and 16 genes.

1. NAD Kinase (NADK), EC 2.7.1.23
   ATP + Nicotinamide adenine dinucleotide -> ADP + proton + Nicotinamide adenine dinucleotide phosphate  (cytosol)
   Genes: HMPREF1043_RS00230

2. NAD kinase (dTTP) (NADK2), EC 2.7.1.23
   dTTP + Nicotinamide adenine dinucleotide -> dTDP + proton + Nicotinamide adenine dinucleotide phosphate  (cytosol)
   Genes: HMPREF1043_RS00230

3. nicotinamide-nucleotide adenylyltransferase (NMNAT), EC 2.7.7.1, 2.7.7.18
   ATP + proton + NMN -> Nicotinamide adenine dinucleotide + Diphosphate  (cytosol)
   Genes: HMPREF1043_RS04440

4. NMN phosphatase (NMNPH), EC 3.1.3.2
   ADP + proton + NMN -> ATP + N-Ribosylnicotinamide  (cytosol)
   Genes: HMPREF1043_RS00135

5. Purine-Nucleoside Phosphorylase (PNP), EC 2.4.2.-, 2.4.2.1
   hydrogenphosphate + N-Ribosylnicotinamide <-> proton + Nicotinamide + alpha-D-Ribose 1-phosphate  (cytosol)
   Genes: (HMPREF1043_RS05910 or HMPREF1043_RS07785 or HMPREF1043_RS05915) or HMPREF1043_RS05910 or (WP_003036038.1 or WP_003036198.1)

6. nicotinamidase (NNAM), EC 3.5.1.19
   Water + Nicotinamide -> Nicotinate + Ammonium  (cytosol)
   Genes: HMPREF1043_RS04490

7. NAPRTase (NAPRT), EC 2.4.2.11
   proton + Nicotinate + 5-Phospho-alpha-D-ribose 1-diphosphate -> Nicotinate D-ribonucleotide + Diphosphate  (cytosol)
   Genes: WP_003036469.1 or HMPREF1043_RS06200

8. Nicotinate-Nucleotide Adenylyltransferase (NNATr), EC 2.7.7.1, 2.7.7.18
   ATP + proton + Nicotinate D-ribonucleotide -> Deamino-NAD+ + Diphosphate  (cytosol)
   Genes: 1095729.3.879.peg

9. NAD synthase (nh3) (NADS1), EC 6.3.1.5, 6.3.5.1
   ATP + Deamino-NAD+ + Ammonium -> AMP + proton + Nicotinamide adenine dinucleotide + Diphosphate  (cytosol)
   Genes: 1095729.3.1252.peg

10. NAD Synthase (Glutamine-Hydrolysing) (NADS2), EC 6.3.5.1
   ATP + Deamino-NAD+ + L-glutamine + Water -> AMP + L-glutamate + proton + Nicotinamide adenine dinucleotide + Diphosphate  (cytosol)
   Genes: WP_003037033.1

11. Nicotinate-nucleotide dimethylbenzimidazole phosphoribosyltransferase (NNDMBRT), EC 2.4.2.21
   5,6-Dimethylbenzimidazole + Nicotinate D-ribonucleotide -> N1-(5-Phospho-alpha-D-ribosyl)-5,6-dimethylbenzimidazole + proton + Nicotinate  (cytosol)

12. nucleotide phosphatase (NP1_r), EC 2.4.2.1
   proton + Nicotinate + alpha-D-Ribose 1-phosphate <-> Nicotinate D-ribonucleoside + hydrogenphosphate  (cytosol)
   Genes: (HMPREF1043_RS05910 or HMPREF1043_RS07785 or HMPREF1043_RS05915) or (WP_003036038.1 or WP_003036198.1)

13. Nicotinate D-Ribonucleotide Phosphohydrolase (NT5C), EC 3.1.3.-, 3.1.3.5
   Water + Nicotinate D-ribonucleotide -> Nicotinate D-ribonucleoside + hydrogenphosphate  (cytosol)
   Genes: HMPREF1043_RS06865

14. NADH peroxidase (NPR)
   Hydrogen peroxide + proton + Nicotinamide adenine dinucleotide - reduced -> 2 Water + Nicotinamide adenine dinucleotide  (cytosol)
   Genes: HMPREF1043_RS02465 or HMPREF1043_RS02465